E3M18 (sirno/niche_expansion_data): genome-scale metabolic model of an organism or community that the file does not name
File E3M18.xml in the GitHub repository sirno/niche_expansion_data.
Description: This model was built with CarveMe version 1.2.2

The model has 1813 reactions, 1255 metabolites and 864 genes. Metabolites by compartment: cytosol 880, periplasm 208, extracellular space 167.
The model file names no subsystems; reactions are grouped by the subsystem or pathway that their identifiers have in BiGG, VMH, KEGG or MetaCyc, so a group may be only a fragment of its pathway.

Subsystems (reactions, genes):
- Exchange and demand reactions: 160, 0
- Cell Envelope Biosynthesis: 122, 39
- Cofactor and Prosthetic Group Biosynthesis: 119, 105
- Glycerophospholipid metabolism: 118, 19
- Transport, Inner Membrane: 117, 54
- Alternate Carbon Metabolism: 98, 82
- Nucleotide Salvage Pathway: 96, 54
- Transport: 83, 73
- Transport, Outer Membrane Porin: 82, 5
- Lipopolysaccharide Biosynthesis / Recycling: 69, 29
- Membrane Lipid Metabolism: 59, 35
- Transport, extracellular: 39, 22
- Inorganic Ion Transport and Metabolism: 37, 27
- Murein Recycling: 31, 15
- Oxidative Phosphorylation: 26, 37
- Glycolysis / Gluconeogenesis: 25, 36
- Reactions with no subsystem: 25, 22
- Transport, Outer Membrane: 24, 9
- Arginine and proline metabolism: 24, 29
- Purine and Pyrimidine Biosynthesis: 22, 23
- Tyrosine, Tryptophan, and Phenylalanine Metabolism: 20, 22
- Methionine Metabolism: 19, 17
- Valine, leucine, and isoleucine metabolism: 18, 17
- Lysine metabolism: 16, 9
- Cysteine Metabolism: 14, 21
- Folate Metabolism: 14, 15
- Histidine metabolism: 14, 18
- Fatty acid synthesis: 14, 12
- Threonine and Lysine Metabolism: 13, 17
- Murein Biosynthesis: 12, 5
- Amino acids and related molecules: 12, 9
- Pyruvate metabolism: 11, 11
- Pentose phosphate pathway: 11, 13
- Membrane Metabolism: 10, 2
- Citric Acid Cycle: 9, 11
- Glycine and Serine Metabolism: 9, 12
- Nitrogen metabolism: 8, 8
- Alanine and Aspartate Metabolism: 8, 11
- Energy Metabolism: 8, 9
- Aromatic Compound degradation: 7, 3
- Lipids: 7, 11
- Valine, leucine and isoleucine degradation: 7, 8
- NAD Metabolism: 7, 6
- Glutamate metabolism: 6, 12
- Tyrosine metabolism: 5, 3
- Aromatic Compounds Degradation, B Ketoadipate pathway: 5, 3
- 4 hydroxyphenylacetate catabolism: 5, 4
- Central Metabolism: 5, 10
- Anaplerotic Reactions: 5, 6
- Nucleotides and nucleic acids: 4, 3
- Methylglyoxal Metabolism: 4, 5
- Carbohydrates and related molecules: 4, 4
- Glycine, serine and threonine metabolism: 4, 4
- Pyrimidine metabolism: 4, 3
- Galactose metabolism: 3, 2
- Riboflavin metabolism: 3, 3
- Vitamins and Cofactor Biosynthesis: 3, 3
- Butanoate metabolism: 3, 4
- TCA cycle: 3, 6
- Amino Acid Metabolism: 3, 2
- Sulfur metabolism: 3, 3
- Other Amino Acid Metabolism: 3, 3
- Purine metabolism: 3, 3
- Sterol Biosynthesis: 3, 1
- Fatty Acid Metabolism: 3, 0
- Glyoxylate and dicarboxylate metabolism: 3, 2
- Glycine, serine, alanine, and threonine metabolism: 3, 2
- Mannan Metabolism: 3, 1
- Fatty Acid Degradation: 2, 3
- Nucleotide Metabolism: 2, 2
- Nucleotides: 2, 3
- Glycerolipid metabolism: 2, 4
- Redox Metabolism: 2, 2
- Tryptophan metabolism: 2, 2
- ATP-driven transport: 2, 2
- Respiratory chain: 2, 1
- Alternate Carbon and Nitrogen source, Amines and Polyamines Metabolism: 2, 3
- Membrane bioenergetics: 2, 2
- Polyprenyl Metabolism: 2, 1
- Glucan Metabolism: 2, 1
- Glutathione metabolism: 2, 1
- Propanoate metabolism: 2, 4
- Biomass and maintenance functions: 2, 3
- Gluconeogenesis: 2, 2
- Respiration: 2, 2
- Fructose and mannose metabolism: 2, 3
- Glycogen and sucrose metabolism: 2, 2
- Ubiquinone and other terpenoid-quinone biosynthesis: 1, 1
- Urea cycle and metabolism of amino groups: 1, 1
- Alternate Carbon, Butanediol Metabolism: 1, 2
- IMP Biosynthesis: 1, 2
- Phenylalanine, tyrosine and tryptophan biosynthesis: 1, 2
- ROS Detoxification: 1, 1
- Cellulose Metabolism: 1, 0
- Transport, ABC system: 1, 0
- Lysine biosynthesis: 1, 1
- Folate biosynthesis: 1, 1
- Tetrahydrobiopterin: 1, 1
- Fatty acid activation: 1, 1
- Methane metabolism: 1, 2
- Glycolysis: 1, 2
- One carbon pool by folate: 1, 2
- Putative Transporters: 1, 0
- Glyoxylate Metabolism: 1, 1
- Terpenoid backbone biosynthesis: 1, 1
- Fatty acid elongation: 1, 6
- Anaplerotic Pathway: 1, 0
- Laminarine Metabolism: 1, 1
- 1 2 Propanediol Catabolism: 1, 1
- Inositol Metabolism: 1, 1
- Starch and sucrose metabolism: 1, 1
- Other: 1, 0
- Nitrite metabolism: 1, 1
- ORN transport: 1, 1
- Aromatic Acid Breakdown: 1, 1
- Homogentisate Pathway: 1, 1
- Vitamin B6 metabolism: 1, 3
- Pyridoxine Metabolism: 1, 1
- Alternate Carbon source: 1, 0
- Secondary transporters: 1, 0
- Oxidoreduction of electron transfer metabolites: 1, 1
- SUCC transport: 1, 1
- Phosphate and sulfur: 1, 2
- Cofactor and Prosthetic Group Metabolism: 1, 4
- Aminosugar metabolism: 1, 2

Biomass reaction Biomass reaction: 0.000215957 10-Formyltetrahydrofolate + 0.497466 L-Alanine + 0.000215957 S-Adenosyl-L-methionine + 0.286451 L-Arginine + 0.233442 L-Asparagine + 0.233442 L-Aspartate + 52.4155 ATP + 0.00504062 Calcium + 0.00504062 Chloride + 0.000557809 Coenzyme A + 9.68419e-05 Co2+ + 0.129292 CTP + 0.000686609 Cu2+ + 0.0886878 L-Cysteine + 0.0253397 DATP + 0.0261638 DCTP + 0.0261638 DGTP + 0.0253397 DTTP + 0.000215957 Flavin adenine dinucleotide oxidized + 0.00650293 Fe2+ + 0.00756142 Fe3+ + 0.254849 L-Glutamine + 0.254849 L-Glutamate + 0.59329 Glycine + 0.208303 GTP + 47.0666 H2O + 0.0917461 L-Histidine + 0.281354 L-Isoleucine + 0.189029 Potassium + 0.436303 L-Leucine + 0.332324 L-Lysine + 0.148832 L-Methionine + 0.00840103 Magnesium + 0.000215957 5,10-Methylenetetrahydrofolate + 0.000669178 Mn2+ + 9.68419e-05 Menaquinol 8 + 0.00177318 Nicotinamide adenine dinucleotide + 0.000432883 Nicotinamide adenine dinucleotide phosphate + 0.179414 L-Phenylalanine + 0.214074 L-Proline + 0.000215957 Pyridoxal 5'-phosphate + 0.000215957 Riboflavin + 0.208977 L-Serine + 0.004201 Sulfate + 0.000215957 5,6,7,8-Tetrahydrofolate + 0.000215957 Thiamine diphosphate + 0.245675 L-Threonine + 0.0550478 L-Tryptophan + 0.133541 L-Tyrosine + 0.0968419 Undecaprenyl-diphospho-N-acetylmuramoyl-(N-acetylglucosamine)-L-ala-D-glu-meso-2,6-diaminopimeloyl-D-ala-D-ala + 0.139553 UTP + 0.409798 L-Valine + 0.000330231 Zinc => 52.2462 ADP + 52.2462 H+ + 52.242 Phosphate + 0.749462 Diphosphate